One subsystem of model_r7 (LabFisUFV/lista-GEM), a genome-scale metabolic model of an organism or community that the file does not name: 18 reactions and 14 genes.
The model file names no subsystems; reactions are grouped by the subsystem or pathway that their identifiers have in BiGG, VMH, KEGG or MetaCyc, so a group may be only a fragment of its pathway.

reaction | equation | compartment | EC | gene rule | PMID
aldehyde dehydrogenase (3-aminopropanal, NAD) | 3-aminopropanal + H2O + NAD → beta-alanine + 2 H+ + NADH | cytoplasm | 1.2.1.3 | ODQ69191.1 or ODQ69510.1 or ODQ70419.1 or ODQ70788.1 or ODQ72007.1 or ODQ73381.1 or ODQ75322.1 | -
aldehyde dehydrogenase (phenylacetaldehyde, NAD) | H2O + NAD + phenylacetaldehyde → 2 H+ + NADH + phenylacetic acid | cytoplasm | 1.2.1.3 | ODQ69191.1 or ODQ69510.1 or ODQ70419.1 or ODQ72007.1 or ODQ73381.1 or ODQ75322.1 | -
acetaldehyde dehydrogenase | acetaldehyde + H2O + NAD → acetate + H+ + NADH | cytoplasm | 1.2.1.3 | ODQ69191.1 or ODQ69510.1 or ODQ70419.1 or ODQ70788.1 or ODQ71777.1 or ODQ72007.1 or ODQ73381.1 or ODQ75322.1 | -
2-aminoadipate transaminase | 2-oxoadipic acid + L-glutamate ⇌ 2-oxoglutarate + L-2-aminoadipate | cytoplasm | 2.6.1.39, 2.6.1.57, 2.6.1.7 | ODQ72953.1 | -
aspartate transaminase | 2-oxoglutarate + L-aspartate ⇌ L-glutamate + oxaloacetate | cytoplasm | 2.6.1.1 | ODQ71164.1 or ODQ72051.1 | -
histidinol-phosphate transaminase | 3-(imidazol-4-yl)-2-oxopropyl dihydrogen phosphate + L-glutamate → 2-oxoglutarate + L-histidinol phosphate | cytoplasm | 2.6.1.9 | ODQ76348.1 | -
L-erythro-4-hydroxyglutamate:2-oxoglutarate aminotransferase | 2-oxoglutarate + erythro-4-hydroxy-L-glutamic acid → 4-hydroxy-2-oxoglutarate + L-glutamate | cytoplasm | 2.6.1.1 | ODQ71164.1 or ODQ72051.1 | -
phenylalanine transaminase | 2-oxoglutarate + L-phenylalanine ⇌ keto-phenylpyruvate + L-glutamate | cytoplasm | 2.6.1.39, 2.6.1.57 | ODQ70471.1 or ODQ70511.1 | -
phenylalanine transaminase | L-phenylalanine + pyruvate ⇌ keto-phenylpyruvate + L-alanine | cytoplasm | 2.6.1.57, 2.6.1.7 | ODQ70471.1 or ODQ70511.1 | -
tryptophan transaminase | keto-phenylpyruvate + L-tryptophan → indole-3-pyruvate + L-phenylalanine | cytoplasm | 2.6.1.57, 2.6.1.7 | ODQ70471.1 or ODQ70511.1 | -
tyrosine transaminase | 3-(4-hydroxyphenyl)pyruvate + L-alanine ⇌ L-tyrosine + pyruvate | cytoplasm | 2.6.1.57, 2.6.1.7 | ODQ70471.1 or ODQ70511.1 | -
tyrosine transaminase | 3-(4-hydroxyphenyl)pyruvate + L-glutamate ⇌ 2-oxoglutarate + L-tyrosine | cytoplasm | 2.6.1.39, 2.6.1.57 | ODQ70471.1 or ODQ70511.1 | -
tryptophan transaminase | 2-oxoglutarate + L-tryptophan → indole-3-pyruvate + L-glutamate | cytoplasm | 2.6.1.39, 2.6.1.57 | ODQ70471.1 or ODQ70511.1 | -
aspartate transaminase | L-glutamate + oxaloacetate → 2-oxoglutarate + L-aspartate | mitochondrion | 2.6.1.1 | ODQ71164.1 or ODQ72051.1 | -
L-erythro-4-hydroxyglutamate:2-oxoglutarate aminotransferase | 2-oxoglutarate + erythro-4-hydroxy-L-glutamic acid → 4-hydroxy-2-oxoglutarate + L-glutamate | mitochondrion | 2.6.1.1 | ODQ71164.1 or ODQ72051.1 | -
aspartate transaminase | 2-oxoglutarate + L-aspartate ⇌ L-glutamate + oxaloacetate | peroxisome | 2.6.1.1 | ODQ71164.1 or ODQ72051.1 | -
tyrosine transaminase | 3-(4-hydroxyphenyl)pyruvate + L-glutamate → 2-oxoglutarate + L-tyrosine | peroxisome | 2.6.1.1 | ODQ71164.1 or ODQ72051.1 | -
L-erythro-4-hydroxyglutamate:2-oxoglutarate aminotransferase | 2-oxoglutarate + erythro-4-hydroxy-L-glutamic acid → 4-hydroxy-2-oxoglutarate + L-glutamate | peroxisome | 2.6.1.1 | ODQ71164.1 or ODQ72051.1 | -

Genes: ODQ72953.1, ODQ69191.1, ODQ69510.1, ODQ70419.1, ODQ70788.1, ODQ72007.1, ODQ73381.1, ODQ75322.1, ODQ71164.1, ODQ72051.1, ODQ76348.1, ODQ70471.1, ODQ70511.1, ODQ71777.1

Subsystem: Phenylalanine metabolism